L-cysteine degradation III in an organism or community that the file does not name
Subsystem of ecoli_k12-draft (kshitijtandon/fisabio-gapseq-workshop), a genome-scale metabolic model of an organism or community that the file does not name. It holds 3 reactions and 3 genes.

- 2-Oxoglutarate + L-Cysteine <=> L-Glutamate + Mercaptopyruvate in the cytosol. L-Cysteine:2-oxoglutarate aminotransferase (EC 2.6.1.3), encoded by NP_415448.1 or NP_418478.1. KEGG R00895, R00896; MetaNetX MNXR96990.
- Mercaptopyruvate + HCN <=> H+ + Pyruvate + Thiocyanate in the cytosol. 3-mercaptopyruvate:cyanide sulfurtransferase (EC 2.8.1.2), encoded by NP_417016.4. MetaNetX MNXR101422.
- HCN + Thioglycol <=> H+ + Ethanol + Thiocyanate in the cytosol. Mercaptoethanol:cyanide sulfurtransferase (EC 2.8.1.2), encoded by NP_417016.4.

Genes: NP_415448.1, NP_418478.1, NP_417016.4